Chlorocyclohexane and chlorobenzene degradation - Burkholderia multivorans ATCC BAA-247
KEGG pathway bmul00361
Organism: Burkholderia multivorans ATCC BAA-247 (Prokaryotes > Bacteria > Betaproteobacteria > Burkholderia)
Derived from the reference map by orthology, which does not show that the pathway is active here.
Class: Metabolism > Xenobiotics biodegradation and metabolism

[Reactions]
2-Chloromaleylacetate => 2-Maleylacetate. 2-Chloromaleylacetate + NADH <=> 2-Maleylacetate + NAD+ + Cl- (R05355, EC 1.3.1.32). Catalysed by maleylacetate reductase: NP80_5282, NP80_5273.
Benzene-1,2,4-triol => 2-Maleylacetate. Benzene-1,2,4-triol + Oxygen <=> 2-Maleylacetate (R03891, EC 1.13.11.37). Catalysed by hydroxyquinol 1,2-dioxygenase: pnpC (NP80_5281).
2,5-Dichloro-carboxymethylenebut-2-en-4-olide => 2,5-Dichloro-4-oxohex-2-enedioate. 2,5-Dichloro-carboxymethylenebut-2-en-4-olide + H2O <=> 2,5-Dichloro-4-oxohex-2-enedioate (R06835, EC 3.1.1.45). Catalysed by carboxymethylenebutenolidase: NP80_3842, NP80_5385, NP80_3867, NP80_317.
2,5-Dichloro-4-oxohex-2-enedioate => 2-Chloro-3-oxoadipate. 2,5-Dichloro-4-oxohex-2-enedioate + 2 NADH + 2 H+ <=> 2-Chloro-3-oxoadipate + Hydrochloric acid + 2 NAD+ (R06848, EC 1.3.1.32). Catalysed by maleylacetate reductase: NP80_5282, NP80_5273.
Chloroacetic acid => Glycolate. Chloroacetic acid + H2O <=> Glycolate + Hydrochloric acid (R05287, EC 3.8.1.2, 3.8.1.3). Catalysed by 2-haloacid dehalogenase: dehII (NP80_4080), dehII (NP80_2109), NP80_548; haloacetate dehalogenase: NP80_3087.
cis-2-Chloro-4-carboxymethylenebut-2-en-1,4-olide => 2-Chloromaleylacetate. cis-2-Chloro-4-carboxymethylenebut-2-en-1,4-olide + H2O <=> 2-Chloromaleylacetate (R05511, EC 3.1.1.45). Catalysed by carboxymethylenebutenolidase: NP80_3842, NP80_5385, NP80_3867, NP80_317.
trans-4-Carboxymethylenebut-2-en-4-olide => 2-Maleylacetate. trans-4-Carboxymethylenebut-2-en-4-olide + H2O <=> 2-Maleylacetate (R06838, EC 3.1.1.45). Catalysed by carboxymethylenebutenolidase: NP80_3842, NP80_5385, NP80_3867, NP80_317.
4-Chlorocatechol => 3-Chloro-cis,cis-muconate. 4-Chlorocatechol + Oxygen <=> 3-Chloro-cis,cis-muconate (R04258, EC 1.13.11.1). Catalysed by catechol 1,2-dioxygenase: catA (NP80_3317), catA (NP80_3759).
cis-4-Carboxymethylenebut-2-en-4-olide => 2-Maleylacetate. cis-4-Carboxymethylenebut-2-en-4-olide + H2O <=> 2-Maleylacetate (R03893, EC 3.1.1.45). Catalysed by carboxymethylenebutenolidase: NP80_3842, NP80_5385, NP80_3867, NP80_317.
3-Chloro-cis,cis-muconate => Protoanemonin. 3-Chloro-cis,cis-muconate <=> Protoanemonin + Hydrochloric acid + CO2 (R05390, EC 5.5.1.1). Catalysed by muconate cycloisomerase: NP80_3760, NP80_3319.
Protoanemonin => cis-Acetylacrylate. Protoanemonin + H2O <=> cis-Acetylacrylate (R05510, EC 3.1.1.45). Catalysed by carboxymethylenebutenolidase: NP80_3842, NP80_5385, NP80_3867, NP80_317.
Tetrachlorocatechol => Tetrachloro-cis,cis-muconate. Tetrachlorocatechol + Oxygen <=> Tetrachloro-cis,cis-muconate (R09134, EC 1.13.11.1). Catalysed by catechol 1,2-dioxygenase: catA.
2,3,5-Trichlorodienelactone => 2,3,5-Trichloromaleylacetate. 2,3,5-Trichlorodienelactone + H2O <=> 2,3,5-Trichloromaleylacetate (R09136, EC 3.1.1.45). Catalysed by carboxymethylenebutenolidase: NP80_3842, NP80_5385, NP80_3867, NP80_317.
2,3,5-Trichloromaleylacetate => 2,4-Dichloro-3-oxoadipate. 2,3,5-Trichloromaleylacetate + 2 NADH + 2 H+ <=> 2,4-Dichloro-3-oxoadipate + 2 NAD+ + Hydrochloric acid (R09137, EC 1.3.1.32). Catalysed by maleylacetate reductase: NP80_5282, NP80_5273.
2,3,5-Trichloromaleylacetate => 2,4-Dichloro-3-oxoadipate. 2,3,5-Trichloromaleylacetate + 2 NADPH + 2 H+ <=> 2,4-Dichloro-3-oxoadipate + 2 NADP+ + Hydrochloric acid (R09138, EC 1.3.1.32). Catalysed by maleylacetate reductase: NP80_5282, NP80_5273.
